One subsystem of AGORA2 Staphylococcus hominis subsp hominis ZBW5, a genome-scale metabolic model of Staphylococcus hominis subsp hominis ZBW5, version 2.01: 37 reactions and 34 genes.

- 2-methylbutanoyl-CoA(4-) + dihydrolipoamide <=> S-(2-Methylbutanoyl)-dihydrolipoamide + CoA in the cytosol. (S)-2-methylbutanoyl-CoA:enzyme N6-(dihydrolipoyl)lysine S-(2-methylbutanoyl)transferase (EC 2.3.1.168), encoded by A11W_RS0110760.
- dihydrolipoamide + Isovaleryl-CoA <=> S-(2-Methylbutanoyl)-dihydrolipoamide + CoA in the cytosol. 3-methylbutanoyl-CoA:enzyme N6-(dihydrolipoyl)lysine (EC 2.3.1.168), encoded by A11W_RS0110760.
- 2-Methyl-1-hydroxybutyl-TPP + lipoamide <=> S-(2-Methylbutanoyl)-dihydrolipoamide + Thiamine diphosphate in the cytosol. LPAMMBT2 (EC 1.2.4.4), encoded by A11W_RS0110750 and A11W_RS0110755.
- 3-methyl-2-oxobutanoate + H+ + Thiamine diphosphate => 2-Methyl-1-hydroxypropyl-TPP + CO2 in the cytosol. Branched-chain alpha-keto acid dehydrogenase, E1 component, beta subunit (EC 1.2.4.4), encoded by A11W_RS0110755 and A11W_RS0110750.
- 2-Methyl-1-hydroxypropyl-TPP + lipoamide <=> S-(2-Methylpropanoyl)-dihydrolipoamide + Thiamine diphosphate in the cytosol. LPAMMPT (EC 1.2.4.4), encoded by A11W_RS0110750 and A11W_RS0110755.
- dihydrolipoamide + isobutyryl-CoA(4-) <=> S-(2-Methylpropanoyl)-dihydrolipoamide + CoA in the cytosol. 2-methylpropanoyl-coa[c]:enzyme N6-(dihydrolipoyl)lysine (EC 2.3.1.168), encoded by A11W_RS0110760.
- 3-methyl-2-oxopentanoate + H+ + Thiamine diphosphate => 2-Methyl-1-hydroxybutyl-TPP + CO2 in the cytosol. 3 methyl 2 oxopentanoate decarboxylase (EC 1.2.4.4), encoded by A11W_RS0110750 and A11W_RS0110755.
- 4-methyl-2-oxopentanoate + H+ + Thiamine diphosphate => 3-Methyl-1-hydroxybutyl-TPP + CO2 in the cytosol. 4-methyl-2-oxopentanoate decarboxylase (EC 1.2.4.4), encoded by A11W_RS0110755 and A11W_RS0110750.
- 3-Methyl-1-hydroxybutyl-TPP + lipoamide <=> S-(3-Methylbutanoyl)-dihydrolipoamide + Thiamine diphosphate in the cytosol. LPAMMBT (EC 1.2.4.4), encoded by A11W_RS0110755 and A11W_RS0110750.
- 2-Oxobutanoate + Hydroxy ethyl Thiamin diphosphate <=> (S)-2-Aceto-2-hydroxybutanoate + Thiamine diphosphate in the cytosol. (S)-2-Aceto-2-hydroxybutanoate pyruvate-lyase (carboxylating) (EC 2.2.1.6), encoded by 1185421.3.901_6.peg or 1185421.3.902_7.peg.
- (S)-2-Aceto-2-hydroxybutanoate <=> (R)-3-Hydroxy-3-methyl-2-oxopentanoate in the cytosol. (S)-2-Aceto-2-hydroxybutanoate isomerase (EC 1.1.1.86, 5.4.99.3), encoded by (ilvC or A11W_RS0104630) or (ilvC or A11W_RS0104630).
- (R)-2,3-Dihydroxy-3-methylpentanoate + NADP+ <=> (R)-3-Hydroxy-3-methyl-2-oxopentanoate + H+ + NADPH in the cytosol. (R)-2,3-Dihydroxy-3-methylpentanoate:NADP+ oxidoreductase (EC 1.1.1.86), encoded by (A11W_RS0104630 or ilvC) or (ilvC or A11W_RS0104630).
- (S)-2-Aceto-2-hydroxybutanoate + H+ + NADPH <=> (R)-2,3-Dihydroxy-3-methylpentanoate + NADP+ in the cytosol. ketol-acid reductoisomerase (2-Acetolactate) (EC 1.1.1.86), encoded by 1185421.3.903.peg.
- (R)-2,3-Dihydroxy-3-methylpentanoate => 3-methyl-2-oxopentanoate + H2O in the cytosol. Dihydroxy-acid dehydratase (2,3-dihydroxy-3-methylpentanoate) (EC 4.2.1.9), encoded by 1185421.3.900.peg.
- 2-Oxoglutarate + L-isoleucine <=> 3-methyl-2-oxopentanoate + L-glutamate in the cytosol. Isoleucine Transaminase (EC 2.6.1.42), encoded by 1185421.3.947_18.peg.
- 2-Oxoglutarate + L-leucine <=> 4-methyl-2-oxopentanoate + L-glutamate in the cytosol. Leucine Transaminase (EC 2.6.1.42, 2.6.1.6, 2.6.1.67), encoded by 1185421.3.947_18.peg.
- 2-Oxoglutarate + L-valine <=> 3-methyl-2-oxobutanoate + L-glutamate in the cytosol. Valine Transaminase (EC 2.6.1.42, 2.6.1.6), encoded by 1185421.3.947_18.peg.
- 3-Carboxy-3-hydroxy-4-methylpentanoate + CoA + H+ <=> 3-methyl-2-oxobutanoate + Acetyl-CoA + H2O in the cytosol. 3-methyl-2-oxobutanoate synthase (EC 2.3.3.13, 4.1.3.12), encoded by 1185421.3.904.peg.
- H+ + Pyruvate + Thiamine diphosphate => CO2 + Hydroxy ethyl Thiamin diphosphate in the cytosol. pyruvatethiamin diphosphate acetaldehydetransferase (EC 2.2.1.6), encoded by (WP_017175475.1 or A11W_RS0105795) or (A11W_RS0104620 and A11W_RS0104625) or A11W_RS0103525 or (A11W_RS0107570 and A11W_RS0107565) or (WP_017175291.1 or WP_017175103.1) or (WP_017175475.1 or A11W_RS0105795).
- (S)-2-Acetolactate + Thiamine diphosphate <=> Hydroxy ethyl Thiamin diphosphate + Pyruvate in the cytosol. 2-Acetolactate pyruvate-lyase (carboxylating) (EC 2.2.1.6), encoded by 1185421.3.901_6.peg or 1185421.3.902_7.peg.
- H+ + 2 Pyruvate => (S)-2-Acetolactate + CO2 in the cytosol. acetolactate synthase (EC 2.2.1.6), encoded by WP_017175103.1 or WP_017175291.1.
- (S)-2-Acetolactate <=> 2-Oxo-3-hydroxyisovalerate in the cytosol. (S)-2-Acetolactate isomerase (EC 5.4.99.3, 1.1.1.86), encoded by 1185421.3.903.peg.
- (R)-2,3-Dihydroxy-3-methylbutanoate + NADP+ <=> 2-Oxo-3-hydroxyisovalerate + H+ + NADPH in the cytosol. ketol-acid reductoisomerase (2,3-dihydroxy-3-methylbutanoate) (EC 1.1.1.86), encoded by 1185421.3.903.peg.
- (R)-2,3-Dihydroxy-3-methylbutanoate + NADP+ <=> (S)-2-Acetolactate + H+ + NADPH in the cytosol. ketol-acid reductoisomerase (2,3-dihydroxy-3-methylbutanoate) (EC 1.1.1.86), encoded by 1185421.3.903.peg.
- S-Acetyldihydrolipoamide + Thiamine diphosphate => Hydroxy ethyl Thiamin diphosphate + lipoamide in the cytosol. Lipoamide synthase (EC 1.2.4.1), encoded by A11W_RS0107570 and A11W_RS0107565.
- 2 2-methylbutanoyl-CoA(4-) + O2 => 2 2-methylcrotonoyl-CoA(4-) + 2 H2O in the cytosol. (S)-2-methylbutanoyl-CoA:oxygen 2,3-oxidoreductase (EC 1.3.8.1), encoded by A11W_RS0102150.
- 2 isobutyryl-CoA(4-) + O2 => 2 2-Methylprop-2-enoyl-CoA + 2 H2O in the cytosol. acyl-CoA dehydrogenase (Isobutiryl-CoA) (EC 1.3.8.1), encoded by A11W_RS0102150.
- L-leucine <=> (3R)-beta-Leucine in the cytosol. (2S)-alpha-Leucine 2,3-aminomutase, encoded by A11W_RS0107815 or WP_017175788.1.
- (R)-2,3-Dihydroxy-3-methylbutanoate => 3-methyl-2-oxobutanoate + H2O in the cytosol. dihydroxy-acid dehydratase (2,3-dihydroxy-3-methylbutanoate) (EC 4.2.1.9), encoded by 1185421.3.900.peg.
- 3-hydroxy-2-methylpropanoate + NAD+ => 2-methyl-3-oxopropanoate + H+ + NADH in the cytosol. 3 hydroxyisobutyrate dehydrogenase (EC 1.1.1.31), encoded by WP_017174916.1 or A11W_RS0102365 or A11W_RS0106950.
- D-erythro-3-Methylmalate + NAD+ => 2-Oxobutanoate + CO2 + NADH in the cytosol. (2R,3S)-3-methylmalate:NAD+ oxidoreductase, encoded by 1185421.3.905.peg.
- 3-Carboxy-2-hydroxy-4-methylpentanoate + NAD+ <=> 3-Carboxy-4-methyl-2-oxopentanoate + H+ + NADH in the cytosol. 3-isopropylmalate dehydrogenase (EC 1.1.1.85), encoded by 1185421.3.905.peg.
- 3-Carboxy-4-methyl-2-oxopentanoate + H+ => 4-methyl-2-oxopentanoate + CO2 in the cytosol. 2-Oxo-4-methyl-3-carboxypentanoate decarboxylation (EC 1.1.1.85), no gene assigned.
- 3-Carboxy-2-hydroxy-4-methylpentanoate <=> 2-Isopropylmaleate + H2O in the cytosol. 3-isopropylmalate dehydratase (EC 4.2.1.33), encoded by 1185421.3.906_15.peg or 1185421.3.907_16.peg.
- 2-Isopropylmaleate + H2O <=> 3-Carboxy-3-hydroxy-4-methylpentanoate in the cytosol. 2-isopropylmalate hydratase (EC 4.2.1.33), encoded by 1185421.3.906_15.peg or 1185421.3.907_16.peg.
- 2-methylacetoacetyl-CoA(4-) + CoA => Acetyl-CoA + Propanoyl-CoA in the cytosol. 2-Methylacetyl-CoA thiolase (EC 2.3.1.16), encoded by WP_017175074.1 or A11W_RS0109465 or A11W_RS0103355.
- H+ + L-valine <=> CO2 + Isobutylamine in the cytosol. L-Valine carboxy-lyase, encoded by WP_017176434.1 or A11W_RS0111945.

Genes: A11W_RS0104630, ilvC, A11W_RS0110760, A11W_RS0110755, A11W_RS0110750, 1185421.3.904.peg, 1185421.3.901_6.peg, 1185421.3.902_7.peg, WP_017175103.1, WP_017175291.1, WP_017175475.1, A11W_RS0105795, A11W_RS0104620, A11W_RS0104625, A11W_RS0103525, A11W_RS0107570, A11W_RS0107565, A11W_RS0102150, 1185421.3.903.peg, A11W_RS0107815, WP_017175788.1, 1185421.3.900.peg, WP_017174916.1, A11W_RS0102365, A11W_RS0106950, 1185421.3.947_18.peg, 1185421.3.905.peg, 1185421.3.906_15.peg, 1185421.3.907_16.peg, WP_017175074.1, A11W_RS0109465, A11W_RS0103355, WP_017176434.1, A11W_RS0111945

Subsystem: Valine, leucine, and isoleucine metabolism